One subsystem of Roseibacterium-elongatum (paromita98/RECONSTRUCTION-OF-GENOME-SCALE-METABOLIC-MODEL), a genome-scale metabolic model of Roseicyclus elongatus: 21 reactions and 1 gene.

reaction | equation | compartment | EC | gene rule | PMID
ATP:acetate phosphotransferase | ATP + Acetate ⇌ ADP + Acetylphosphate | cytosol | 2.7.2.15, 2.7.2.1 | - | -
acetyl-CoA:phosphate acetyltransferase | Phosphate + Acetyl-CoA ⇌ CoA + Acetylphosphate | cytosol | 2.3.1.8 | - | -
Ethanol:NAD+ oxidoreductase | NAD + Ethanol ⇌ H+ + NADH + Acetaldehyde | cytosol | 1.1.1.1 | - | -
acetaldehyde:NAD+ oxidoreductase (CoA-acetylating) | NAD + CoA + Acetaldehyde ⇌ H+ + NADH + Acetyl-CoA | cytosol | 1.2.1.10 | - | -
Glycerol:NAD+ oxidoreductase | NAD + Glycerol ⇌ H+ + NADH + D-Glyceraldehyde | cytosol | 1.1.1.1 | - | -
butanal:NAD+ oxidoreductase (CoA-acylating) | NAD + CoA + Butanal ⇌ H+ + NADH + Butyryl-CoA | cytosol | 1.2.1.10 | - | -
Retinol:NAD+ oxidoreductase | NAD + Retinol ⇌ H+ + NADH + Retinal | cytosol | 1.1.1.105 | NZ_CP004372_1_1499462_1498662 | -
Propane-1,3-diol:NAD+ 1-oxidoreductase | H+ + NADH + Propanal ⇌ NAD + Optal | cytosol | 1.1.1.1 | - | -
Phenylethylalcohol:NAD+ oxidoreductase | NAD + 2-phenylethanol ⇌ H+ + NADH + alpha-Tolualdehyde | cytosol | 1.1.1.1 | - | -
4-Hydroxyphenylethanol:NAD+ oxidoreductase | NAD + Tyrosol ⇌ H+ + NADH + 4-Hydroxyphenylacetaldehyde | cytosol | 1.1.1.1 | - | -
rxn03282 | NAD + 5beta-Cholestane-3alpha,7alpha,26-triol ⇌ H+ + NADH + 3alpha,7alpha-Dihydroxy-5beta-cholestan-26-al | cytosol | 1.1.1.1 | - | -
3,4-Dihydroxyphenylethyleneglycol:NAD+ oxidoreductase | NAD + 3,4-Dihydroxyphenylethyleneglycol ⇌ H+ + NADH + 3,4-Dihydroxymandelaldehyde | cytosol | 1.1.1.1 | - | -
3-Methylbutanol:NAD(P) oxidoreductase | NAD + Isoamyl alcohol ⇌ H+ + NADH + 3-Methylbutanal | cytosol | 1.1.1.1 | - | -
1-hydroxymethylnaphthalene:NAD+ oxidoreductase | NAD + 1-Naphthalenemethanol ⇌ H+ + NADH + 1-Naphthaldehyde | cytosol | 1.1.1.1 | - | -
(2-naphthyl)methanol:NAD+ oxidoreductase | NAD + (2-Naphthyl)methanol ⇌ H+ + NADH + 2-Naphthaldehyde | cytosol | 1.1.1.1 | - | -
Trichloroethanol:NAD+ oxidoreductase | H+ + NADH + Chloral hydrate → H2O + NAD + Trichloroethanol | cytosol | 1.1.1.1 | - | -
alcophosphamide:NAD+ oxidoreductase | H+ + NADH + Aldophosphamide ⇌ NAD + Alcophosphamide | cytosol | 1.1.1.1 | - | -
2-phenyl-1,3-propanediol monocarbamate:NAD+ oxidoreductase | NAD + 2-Phenyl-1,3-propanediol monocarbamate ⇌ H+ + NADH + 3-Carbamoyl-2-phenylpropionaldehyde | cytosol | 1.1.1.1 | - | -
4-hydroxy-5-phenyltetrahydro-1,3-oxazin-2-one:NAD+ oxidoreductase | NAD + 4-Hydroxy-5-phenyltetrahydro-1,3-oxazin-2-one ⇌ H+ + NADH + 5-Phenyl-1,3-oxazinane-2,4-dione | cytosol | 1.1.1.1 | - | -
trans-3-Chloro-2-propene-1-ol:NAD+ oxidoreductase | NAD + trans-3-Chloro-2-propene-1-ol ⇌ H+ + NADH + 3-Chloroallyl aldehyde | cytosol | 1.1.1.1 | - | -
cis-3-Chloro-2-propene-1-ol:NAD+ oxidoreductase | NAD + cis-3-Chloro-2-propene-1-ol ⇌ H+ + NADH + cis-3-Chloroallyl aldehyde | cytosol | 1.1.1.1 | - | -

Subsystem: acetylene degradation